Clostridium difficile CD196 (MrKort/sbml-glpk_converter): Glycerophospholipid metabolism (part 1 of 2)
Organism: Clostridioides difficile CD196
172 reactions and 22 genes.

1. 1,3-propanediol dehydrogenase, reversible, EC 1.1.1.202
   3-Hydroxypropanal + proton + Nicotinamide adenine dinucleotide - reduced <-> Propane-1,3-diol + Nicotinamide adenine dinucleotide  (cytosol)
   Genes: 645462.11.peg.298

2. 14-methyl-hexa-decanoyl-ACP[acyl-carrier-protein] transferase, EC 2.3.1.180
   Coenzyme A + 14-methyl-hexa-decanoyl-ACP <-> acyl carrier protein + fa12coa,Anteiso-C17:0 CoA Anteisoheptadecanoyl-CoA  (cytosol)
   Genes: 645462.11.peg.1091 or 645462.11.peg.1092

3. 2-methylbutanoyl-CoA[acyl-carrier-protein] transferase, EC 2.3.1.180
   2-methylbutanoyl-CoA(4-) + acyl carrier protein <-> Coenzyme A + 2-methylbutanoyl-ACP,2-methylbutyryl-ACP  (cytosol)
   Genes: 645462.11.peg.1091 or 645462.11.peg.1092

4. 12-methyl-tetra-decanoyl-ACP[acyl-carrier-protein] transferase, EC 2.3.1.180
   Coenzyme A + 12-methyl-tetra-decanoyl-ACP <-> acyl carrier protein + fa4coa,Anteiso-C15:0 CoA Anteisopentadecanoyl-CoA  (cytosol)
   Genes: 645462.11.peg.1091 or 645462.11.peg.1092

5. 2-methylpropionyl-CoA[acyl-carrier-protein] transferase, EC 2.3.1.180
   acyl carrier protein + isobutyryl-CoA(4-) <-> Coenzyme A + 2-methylpropionyl-ACP,isobutyryl-ACP  (cytosol)
   Genes: 645462.11.peg.1091 or 645462.11.peg.1092

6. 14-methyl-pentadecanoyl-ACP[acyl-carrier-protein] transferase, EC 2.3.1.180
   Coenzyme A + 14-methyl-pentadecanoyl-ACP <-> acyl carrier protein + fa6coa,Iso-C16:0 CoA Isohexadecanoyl-CoA  (cytosol)
   Genes: 645462.11.peg.1091 or 645462.11.peg.1092

7. 15-methyl-hexa-decanoyl-ACP[acyl-carrier-protein] transferase, EC 2.3.1.180
   Coenzyme A + 15-methyl-hexa-decanoyl-ACP <-> acyl carrier protein + fa11coa, Iso-C17:0 CoA Isoheptadecanoyl-CoA  (cytosol)
   Genes: 645462.11.peg.1091 or 645462.11.peg.1092

8. 13-methyl-tetra-decanoyl-ACP[acyl-carrier-protein] transferase, EC 2.3.1.180
   Coenzyme A + 13-methyl-tetra-decanoyl-ACP <-> acyl carrier protein + fa3coa,Iso-C15:0 CoA Isopentadecanoyl-CoA  (cytosol)
   Genes: 645462.11.peg.1091 or 645462.11.peg.1092

9. 12-methyl-tridecanoyl-ACP[acyl-carrier-protein] transferase, EC 2.3.1.180
   Coenzyme A + 12-methyl-tridecanoyl-ACP <-> acyl carrier protein + fa1coa,Iso-C14:0 CoA Isotetradecanoyl-CoA  (cytosol)
   Genes: 645462.11.peg.1091 or 645462.11.peg.1092

10. 3-methylbutanoyl-CoA[acyl-carrier-protein] transferase, EC 2.3.1.180
   acyl carrier protein + Isovaleryl-CoA <-> Coenzyme A + 3-methylbutanoyl-ACP,isovaleryl-ACP  (cytosol)
   Genes: 645462.11.peg.1091 or 645462.11.peg.1092

11. hexadecanoyl-ACP[acyl-carrier-protein] transferase, EC 2.3.1.180
   Coenzyme A + Palmitoyl-ACP (n-C16:0ACP) <-> acyl carrier protein + Palmitoyl-CoA (n-C16:0CoA)  (cytosol)
   Genes: 645462.11.peg.1091 or 645462.11.peg.1092

12. stearyl-ACP[acyl-carrier-protein] transferase, EC 2.3.1.180
   Coenzyme A + Octadecanoyl-ACP (n-C18:0ACP) <-> acyl carrier protein + Stearoyl-CoA (n-C18:0CoA)  (cytosol)
   Genes: 645462.11.peg.1091 or 645462.11.peg.1092

13. tetradecanoyl-ACP[acyl-carrier-protein] transferase, EC 2.3.1.180
   Coenzyme A + Myristoyl-ACP (n-C14:0ACP) <-> acyl carrier protein + Tetradecanoyl-CoA (n-C14:0CoA)  (cytosol)
   Genes: 645462.11.peg.1091 or 645462.11.peg.1092

14. myristoyl-1-acylglycerol-3-phosphate O-acyltransferase, EC 2.3.1.51
   Tetradecanoyl-CoA (n-C14:0CoA) + 1-tetradecanoyl-sn-glycerol 3-phosphate -> Coenzyme A + 1,2-ditetradecanoyl-sn-glycerol 3-phosphate  (cytosol)
   Genes: 645462.11.peg.1847 or 645462.11.peg.1743

15. CDP-diacylglycerol synthetase (n-C14:0), EC 2.7.7.41
   proton + 1,2-ditetradecanoyl-sn-glycerol 3-phosphate + CTP -> Diphosphate + CDP-1,2-ditetradecanoylglycerol  (cytosol)
   Genes: 645462.11.peg.2124

16. Phosphatidylglycerol synthase (n-C14:0), EC 2.7.8.5
   CDP-1,2-ditetradecanoylglycerol + Glycerol 3-phosphate -> proton + CMP + Phosphatidylglycerophosphate (ditetradecanoyl, n-C14:0)  (cytosol)
   Genes: 645462.11.peg.1249

17. phosphatidylglycerol phosphate phosphatase (n-C14:0), EC 3.1.3.27
   Water + Phosphatidylglycerophosphate (ditetradecanoyl, n-C14:0) -> hydrogenphosphate + Phosphatidylglycerol (ditetradecanoyl, n-C14:0)  (cytosol)
   Genes: 645462.11.peg.2687

18. myristoyl-cardiolipin synthase, EC 2.7.8.-
   2 Phosphatidylglycerol (ditetradecanoyl, n-C14:0) <-> Glycerol + cardiolipin (tetratetradecanoyl, n-C14:0)  (cytosol)
   Genes: 645462.11.peg.209 or 645462.11.peg.3385

19. palmitoyl-cardiolipin synthase, EC 2.7.8.-
   2 Phosphatidylglycerol (dihexadecanoyl, n-C16:0) <-> Glycerol + cardiolipin (tetrahexadecanoyl, n-C16:0)  (cytosol)
   Genes: 645462.11.peg.209 or 645462.11.peg.3385

20. stearoyl-cardiolipin synthase, EC 2.7.8.-
   2 Phosphatidylglycerol (dioctadecanoyl, n-C18:0) <-> Glycerol + cardiolipin (tetraoctadecanoyl, n-C18:0)  (cytosol)
   Genes: 645462.11.peg.209 or 645462.11.peg.3385

21. anteisopentadecanoyl-cardiolipin synthase, EC 2.7.8.-
   2 Phosphatidylglycerol (12-methyl-tetradecanoyl, anteiso-C15) <-> Glycerol + cardiolipin (12-methyl-tetradecanoyl, anteiso-C15)  (cytosol)
   Genes: 645462.11.peg.209 or 645462.11.peg.3385

22. anteisoheptadecanoyl-cardiolipin synthase, EC 2.7.8.-
   2 Phosphatidylglycerol (14-methyl-hexadecanoyl, anteiso-C17) <-> Glycerol + cardiolipin (14-methyl-hexadecanoyl, anteiso-C17)  (cytosol)
   Genes: 645462.11.peg.209 or 645462.11.peg.3385

23. isotetradecanoyl-cardiolipin synthase, EC 2.7.8.-
   2 Phosphatidylglycerol (12-methyltridecanoyl, iso-C14) <-> Glycerol + cardiolipin (12-methyl-tridecanoyl, iso-C14)  (cytosol)
   Genes: 645462.11.peg.209 or 645462.11.peg.3385

24. isopentadecanoyl-cardiolipin synthase, EC 2.7.8.-
   2 Phosphatidylglycerol (13-methyltetradecanoyl, iso-C15) <-> Glycerol + cardiolipin (13-methyl-tetradecanoyl, iso-C15)  (cytosol)
   Genes: 645462.11.peg.209 or 645462.11.peg.3385

25. isohexadecanoyl-cardiolipin synthase, EC 2.7.8.-
   2 Phosphatidylglycerol (14-methylpentadecanoyl, iso-C16) <-> Glycerol + cardiolipin (14-methyl-pentadecanoyl, iso-C16)  (cytosol)
   Genes: 645462.11.peg.209 or 645462.11.peg.3385

26. isoheptadecanoyl-cardiolipin synthase, EC 2.7.8.-
   2 Phosphatidylglycerol (15-methyl-hexadecanoyl, iso-C17) <-> Glycerol + cardiolipin (15-methyl-hexadecanoyl, iso-C17)  (cytosol)
   Genes: 645462.11.peg.209 or 645462.11.peg.3385

27. glycerol kinase, EC 2.1.4.1
   ATP + Glycerol -> proton + ADP + Glycerol 3-phosphate  (cytosol)
   Genes: 645462.11.peg.731 or 645462.11.peg.1309

28. glycerol-3-phosphate acyltransferase (C12:0), EC 2.3.1.15
   Dodecanoyl-ACP (n-C12:0ACP) + Glycerol 3-phosphate -> acyl carrier protein + 1-acyl-sn-glycerol 3-phosphate(2-)  (cytosol)
   Genes: 645462.11.peg.2628 and 645462.11.peg.1088

29. 1-tetradecanoyl-sn-glycerol 3-phosphate O-acyltransferase (n-C12:0), EC 2.3.1.51
   Dodecanoyl-ACP (n-C12:0ACP) + 1-acyl-sn-glycerol 3-phosphate(2-) -> acyl carrier protein + 1,2-didodecanoyl-sn-glycerol 3-phosphate  (cytosol)
   Genes: 645462.11.peg.1847 or 645462.11.peg.1743

30. CDP-diacylglycerol synthetase (n-C12:0), EC 2.7.7.41
   proton + CTP + 1,2-didodecanoyl-sn-glycerol 3-phosphate -> Diphosphate + CDP-1,2-didodecanoylglycerol  (cytosol)
   Genes: 645462.11.peg.2124

31. Phosphatidylglycerol synthase (n-C12:0), EC 2.7.8.5
   CDP-1,2-didodecanoylglycerol + Glycerol 3-phosphate -> proton + CMP + Phosphatidylglycerophosphate (didodecanoyl, n-C12:0)  (cytosol)
   Genes: 645462.11.peg.1249

32. phosphatidylglycerol phosphate phosphatase (n-C14:0), EC 3.1.3.27
   Water + Phosphatidylglycerophosphate (didodecanoyl, n-C12:0) -> hydrogenphosphate + Phosphatidylglycerol (didodecanoyl, n-C12:0)  (cytosol)
   Genes: 645462.11.peg.2687

33. Phosphatidylserine syntase (n-C12:0), EC 2.7.8.8
   CDP-1,2-didodecanoylglycerol + L-serine -> proton + CMP + phosphatidylserine (didodecanoyl, n-C12:0)  (cytosol)

34. Phosphatidylserine decarboxylase (n-C12:0), EC 4.1.1.65
   proton + phosphatidylserine (didodecanoyl, n-C12:0) -> carbon dioxide + phosphatidylethanolamine (didodecanoyl, n-C12:0)  (cytosol)

35. Lysophospholipase L1 (2-acylglycerophosphotidate, n-C12:0), EC 3.1.1.5
   Water + 1-acyl-sn-glycerol 3-phosphate(2-) -> proton + laurate + Glycerol 3-phosphate  (cytosol)
   Genes: 645462.11.peg.1580 or 645462.11.peg.1583

36. glycerol-3-phosphate acyltransferase (C14:0), EC 2.3.1.15
   Myristoyl-ACP (n-C14:0ACP) + Glycerol 3-phosphate -> acyl carrier protein + 1-tetradecanoyl-sn-glycerol 3-phosphate  (cytosol)
   Genes: 645462.11.peg.2628 and 645462.11.peg.1088

37. 1-tetradecanoyl-sn-glycerol 3-phosphate O-acyltransferase (n-C14:0), EC 2.3.1.51
   Myristoyl-ACP (n-C14:0ACP) + 1-tetradecanoyl-sn-glycerol 3-phosphate -> acyl carrier protein + 1,2-ditetradecanoyl-sn-glycerol 3-phosphate  (cytosol)
   Genes: 645462.11.peg.1847 or 645462.11.peg.1743

38. Lysophospholipase L1 (2-acylglycerophosphotidate, n-C14:0), EC 3.1.1.5
   Water + 1-tetradecanoyl-sn-glycerol 3-phosphate -> proton + tetradecanoate (n-C14:0) + Glycerol 3-phosphate  (cytosol)
   Genes: 645462.11.peg.1580 or 645462.11.peg.1583

39. glycerol-3-phosphate acyltransferase (C14:1), EC 2.3.1.15
   cis-tetradec-7-enoyl-[acyl-carrier protein] (n-C14:1) + Glycerol 3-phosphate -> acyl carrier protein + 1-tetradec-7-enoyl-sn-glycerol 3-phosphate  (cytosol)
   Genes: 645462.11.peg.2628 and 645462.11.peg.1088

40. 1-tetradec-7-enoyl-sn-glycerol 3-phosphate O-acyltransferase (n-C14:1), EC 2.3.1.51
   1-tetradec-7-enoyl-sn-glycerol 3-phosphate + cis-tetradec-7-enoyl-[acyl-carrier protein] (n-C14:1) -> acyl carrier protein + 1,2-ditetradec-7-enoyl-sn-glycerol 3-phosphate  (cytosol)
   Genes: 645462.11.peg.1847 or 645462.11.peg.1743

41. CDP-diacylglycerol synthetase (n-C14:1), EC 2.7.7.41
   proton + CTP + 1,2-ditetradec-7-enoyl-sn-glycerol 3-phosphate -> Diphosphate + CDP-1,2-ditetradec-7-enoylglycerol  (cytosol)
   Genes: 645462.11.peg.2124

42. Phosphatidylglycerol synthase (n-C14:1), EC 2.7.8.5
   CDP-1,2-ditetradec-7-enoylglycerol + Glycerol 3-phosphate -> proton + CMP + Phosphatidylglycerophosphate (ditetradec-7-enoyl, n-C14:1)  (cytosol)
   Genes: 645462.11.peg.1249

43. phosphatidylglycerol phosphate phosphatase (n-C14:1), EC 3.1.3.27
   Water + Phosphatidylglycerophosphate (ditetradec-7-enoyl, n-C14:1) -> hydrogenphosphate + Phosphatidylglycerol (ditetradec-7-enoyl, n-C14:1)  (cytosol)
   Genes: 645462.11.peg.2687

44. Lysophospholipase L1 (2-acylglycerophosphotidate, n-C14:1), EC 3.1.1.5
   Water + 1-tetradec-7-enoyl-sn-glycerol 3-phosphate -> proton + Glycerol 3-phosphate + tetradecenoate (n-C14:1)  (cytosol)
   Genes: 645462.11.peg.1580 or 645462.11.peg.1583

45. glycerol-3-phosphate acyltransferase (C16:0), EC 2.3.1.15
   Palmitoyl-ACP (n-C16:0ACP) + Glycerol 3-phosphate -> acyl carrier protein + 1-hexadecanoyl-sn-glycerol 3-phosphate  (cytosol)
   Genes: 645462.11.peg.2628 and 645462.11.peg.1088

46. palmitoyl-1-acylglycerol-3-phosphate O-acyltransferase, EC 2.3.1.51
   Palmitoyl-CoA (n-C16:0CoA) + 1-hexadecanoyl-sn-glycerol 3-phosphate -> Coenzyme A + 1,2-dihexadecanoyl-sn-glycerol 3-phosphate  (cytosol)
   Genes: 645462.11.peg.1847 or 645462.11.peg.1743

47. CDP-diacylglycerol synthetase (n-C16:0), EC 2.7.7.41
   proton + 1,2-dihexadecanoyl-sn-glycerol 3-phosphate + CTP -> Diphosphate + CDP-1,2-dihexadecanoylglycerol  (cytosol)
   Genes: 645462.11.peg.2124

48. Phosphatidylglycerol synthase (n-C16:0), EC 2.7.8.5
   CDP-1,2-dihexadecanoylglycerol + Glycerol 3-phosphate -> proton + CMP + Phosphatidylglycerophosphate (dihexadecanoyl, n-C16:0)  (cytosol)
   Genes: 645462.11.peg.1249

49. phosphatidylglycerol phosphate phosphatase (n-C16:0), EC 3.1.3.27
   Water + Phosphatidylglycerophosphate (dihexadecanoyl, n-C16:0) -> hydrogenphosphate + Phosphatidylglycerol (dihexadecanoyl, n-C16:0)  (cytosol)
   Genes: 645462.11.peg.2687

50. Phosphatidylserine syntase (n-C16:0), EC 2.7.8.8
   CDP-1,2-dihexadecanoylglycerol + L-serine -> proton + CMP + phosphatidylserine (dihexadecanoyl, n-C16:0)  (cytosol)

51. Phosphatidylserine decarboxylase (n-C16:0), EC 4.1.1.65
   proton + phosphatidylserine (dihexadecanoyl, n-C16:0) -> carbon dioxide + phosphatidylethanolamine (dihexadecanoyl, n-C16:0)  (cytosol)

52. 1-hexadecanoyl-sn-glycerol 3-phosphate O-acyltransferase (n-C16:0), EC 2.3.1.51
   Palmitoyl-ACP (n-C16:0ACP) + 1-hexadecanoyl-sn-glycerol 3-phosphate -> acyl carrier protein + 1,2-dihexadecanoyl-sn-glycerol 3-phosphate  (cytosol)
   Genes: 645462.11.peg.1847 or 645462.11.peg.1743

53. Lysophospholipase L1 (2-acylglycerophosphotidate, n-C16:0), EC 3.1.1.5
   Water + 1-hexadecanoyl-sn-glycerol 3-phosphate -> proton + Hexadecanoate (n-C16:0) + Glycerol 3-phosphate  (cytosol)
   Genes: 645462.11.peg.1580 or 645462.11.peg.1583

54. glycerol-3-phosphate acyltransferase (C16:1), EC 2.3.1.15
   cis-hexadec-9-enoyl-[acyl-carrier protein] (n-C16:1) + Glycerol 3-phosphate -> acyl carrier protein + 1-hexadec-9-enoyl-sn-glycerol 3-phosphate  (cytosol)
   Genes: 645462.11.peg.2628 and 645462.11.peg.1088

55. 1-hexadec-7-enoyl-sn-glycerol 3-phosphate O-acyltransferase (n-C16:1), EC 2.3.1.51
   1-hexadec-9-enoyl-sn-glycerol 3-phosphate + cis-hexadec-9-enoyl-[acyl-carrier protein] (n-C16:1) -> acyl carrier protein + 1,2-dihexadec-9-enoyl-sn-glycerol 3-phosphate  (cytosol)
   Genes: 645462.11.peg.1847 or 645462.11.peg.1743

56. CDP-diacylglycerol synthetase (n-C16:1), EC 2.7.7.41
   proton + CTP + 1,2-dihexadec-9-enoyl-sn-glycerol 3-phosphate -> Diphosphate + CDP-1,2-dihexadec-9-enoylglycerol  (cytosol)
   Genes: 645462.11.peg.2124

57. Phosphatidylglycerol synthase (n-C16:1), EC 2.7.8.5
   CDP-1,2-dihexadec-9-enoylglycerol + Glycerol 3-phosphate -> proton + CMP + Phosphatidylglycerophosphate (dihexadec-9-enoyl, n-C16:1)  (cytosol)
   Genes: 645462.11.peg.1249

58. phosphatidylglycerol phosphate phosphatase (n-C16:1), EC 3.1.3.27
   Water + Phosphatidylglycerophosphate (dihexadec-9-enoyl, n-C16:1) -> hydrogenphosphate + Phosphatidylglycerol (dihexadec-9-enoyl, n-C16:1)  (cytosol)
   Genes: 645462.11.peg.2687

59. Lysophospholipase L1 (2-acylglycerophosphotidate, n-C16:1), EC 3.1.1.5
   Water + 1-hexadec-9-enoyl-sn-glycerol 3-phosphate -> proton + Hexadecenoate (n-C16:1) + Glycerol 3-phosphate  (cytosol)
   Genes: 645462.11.peg.1580 or 645462.11.peg.1583

60. glycerol-3-phosphate acyltransferase (C18:0), EC 2.3.1.15
   Octadecanoyl-ACP (n-C18:0ACP) + Glycerol 3-phosphate -> acyl carrier protein + 1-octadecanoyl-sn-glycerol 3-phosphate  (cytosol)
   Genes: 645462.11.peg.2628 and 645462.11.peg.1088

61. stearoyl-1-acylglycerol-3-phosphate O-acyltransferase, EC 2.3.1.51
   Stearoyl-CoA (n-C18:0CoA) + 1-octadecanoyl-sn-glycerol 3-phosphate -> Coenzyme A + 1,2-dioctadecanoyl-sn-glycerol 3-phosphate  (cytosol)
   Genes: 645462.11.peg.1847 or 645462.11.peg.1743

62. CDP-diacylglycerol synthetase (n-C18:0), EC 2.7.7.41
   proton + 1,2-dioctadecanoyl-sn-glycerol 3-phosphate + CTP -> Diphosphate + CDP-1,2-dioctadecanoylglycerol  (cytosol)
   Genes: 645462.11.peg.2124

63. Phosphatidylglycerol synthase (n-C18:0), EC 2.7.8.5
   CDP-1,2-dioctadecanoylglycerol + Glycerol 3-phosphate -> proton + CMP + Phosphatidylglycerophosphate (dioctadecanoyl, n-C18:0)  (cytosol)
   Genes: 645462.11.peg.1249

64. phosphatidylglycerol phosphate phosphatase (n-C18:0), EC 3.1.3.27
   Water + Phosphatidylglycerophosphate (dioctadecanoyl, n-C18:0) -> hydrogenphosphate + Phosphatidylglycerol (dioctadecanoyl, n-C18:0)  (cytosol)
   Genes: 645462.11.peg.2687

65. Phosphatidylserine syntase (n-C18:0), EC 2.7.8.8
   CDP-1,2-dioctadecanoylglycerol + L-serine -> proton + CMP + phosphatidylserine (dioctadecanoyl, n-C18:0)  (cytosol)

66. Phosphatidylserine decarboxylase (n-C18:0), EC 4.1.1.65
   proton + phosphatidylserine (dioctadecanoyl, n-C18:0) -> carbon dioxide + phosphatidylethanolamine (dioctadecanoyl, n-C18:0)  (cytosol)

67. Phosphatidate phosphatase (n-C18:0), EC 3.1.3.4
   Water + 1,2-dioctadecanoyl-sn-glycerol 3-phosphate -> 1,2-Diacyl-sn-glycerol (dioctadecanoyl, n-C18:0) + hydrogenphosphate  (cytosol)

68. diacylglycerol kinase (n-C18:0), EC 2.7.1.107
   1,2-Diacyl-sn-glycerol (dioctadecanoyl, n-C18:0) + ATP -> proton + ADP + 1,2-dioctadecanoyl-sn-glycerol 3-phosphate  (cytosol)
   Genes: 645462.11.peg.2432

69. 1-octadecanoyl-sn-glycerol 3-phosphate O-acyltransferase (n-C18:0), EC 2.3.1.51
   1-octadecanoyl-sn-glycerol 3-phosphate + Octadecanoyl-ACP (n-C18:0ACP) -> acyl carrier protein + 1,2-dioctadecanoyl-sn-glycerol 3-phosphate  (cytosol)
   Genes: 645462.11.peg.1847 or 645462.11.peg.1743

70. Lysophospholipase L1 (2-acylglycerophosphotidate, n-C18:0), EC 3.1.1.5
   Water + 1-octadecanoyl-sn-glycerol 3-phosphate -> proton + octadecanoate (n-C18:0) + Glycerol 3-phosphate  (cytosol)
   Genes: 645462.11.peg.1580 or 645462.11.peg.1583

71. glycerol-3-phosphate acyltransferase (C18:1), EC 2.3.1.15
   cis-octadec-11-enoyl-[acyl-carrier protein] (n-C18:1) + Glycerol 3-phosphate -> acyl carrier protein + 1-octadec-11-enoyl-sn-glycerol 3-phosphate  (cytosol)
   Genes: 645462.11.peg.2628 and 645462.11.peg.1088

72. 1-octadec-7-enoyl-sn-glycerol 3-phosphate O-acyltransferase (n-C18:1), EC 2.3.1.51
   1-octadec-11-enoyl-sn-glycerol 3-phosphate + cis-octadec-11-enoyl-[acyl-carrier protein] (n-C18:1) -> acyl carrier protein + 1,2-dioctadec-11-enoyl-sn-glycerol 3-phosphate  (cytosol)
   Genes: 645462.11.peg.1847 or 645462.11.peg.1743

73. CDP-diacylglycerol synthetase (n-C18:1), EC 2.7.7.41
   proton + CTP + 1,2-dioctadec-11-enoyl-sn-glycerol 3-phosphate -> Diphosphate + CDP-1,2-dioctadec-11-enoylglycerol  (cytosol)
   Genes: 645462.11.peg.2124

74. Phosphatidylglycerol synthase (n-C18:1), EC 2.7.8.5
   CDP-1,2-dioctadec-11-enoylglycerol + Glycerol 3-phosphate -> proton + CMP + Phosphatidylglycerophosphate (dioctadec-11-enoyl, n-C18:1)  (cytosol)
   Genes: 645462.11.peg.1249

75. phosphatidylglycerol phosphate phosphatase (n-C18:1), EC 3.1.3.27
   Water + Phosphatidylglycerophosphate (dioctadec-11-enoyl, n-C18:1) -> hydrogenphosphate + Phosphatidylglycerol (dioctadec-11-enoyl, n-C18:1)  (cytosol)
   Genes: 645462.11.peg.2687

76. Lysophospholipase L1 (2-acylglycerophosphotidate, n-C18:1), EC 3.1.1.5
   Water + 1-octadec-11-enoyl-sn-glycerol 3-phosphate -> proton + octadecenoate (n-C18:1) + Glycerol 3-phosphate  (cytosol)
   Genes: 645462.11.peg.1580 or 645462.11.peg.1583

77. anteisopentadecanoyl-glycerol-3-phosphate O-acyltransferase, EC 2.3.1.15
   proton + fa4coa,Anteiso-C15:0 CoA Anteisopentadecanoyl-CoA + Glycerol 3-phosphate -> Coenzyme A + 1-anteisopentadecanoyl-sn-glycerol 3-phosphate (12-methyl-tetradecanoyl, anteiso-C15)  (cytosol)
   Genes: 645462.11.peg.2628 and 645462.11.peg.1088

78. anteisopentadecanoyl-1-acylglycerol-3-phosphate O-acyltransferase, EC 2.3.1.51
   1-anteisopentadecanoyl-sn-glycerol 3-phosphate (12-methyl-tetradecanoyl, anteiso-C15) + fa4coa,Anteiso-C15:0 CoA Anteisopentadecanoyl-CoA -> proton + Coenzyme A + 1,2-dianteisopentadecanoyl-sn-glycerol 3-phosphate (12-methyl-tetradecanoyl, anteiso-C15)  (cytosol)
   Genes: 645462.11.peg.1847 or 645462.11.peg.1743

79. anteisopentadecanoyl-phosphatidate cytidylyltransferase, EC 2.7.7.41
   proton + 1,2-dianteisopentadecanoyl-sn-glycerol 3-phosphate (12-methyl-tetradecanoyl, anteiso-C15) + CTP -> Diphosphate + CDP-1,2-dianteisopentadecanoylglycerol (12-methyl-tetradecanoyl, anteiso-C15)  (cytosol)
   Genes: 645462.11.peg.2124

80. anteisopentadecanoyl-CDPdiacylglycerolsn-glycerol-3-phosphate 3-phosphatidyltransferase, EC 2.7.8.5
   CDP-1,2-dianteisopentadecanoylglycerol (12-methyl-tetradecanoyl, anteiso-C15) + Glycerol 3-phosphate -> proton + CMP + Phosphatidylglycerophosphate (12-methyl-tetradecanoyl, anteiso-C15)  (cytosol)
   Genes: 645462.11.peg.1249

81. anteisopentadecanoyl-Phosphatidylglycerophosphate phosphohydrolase, EC 3.1.3.27
   Water + Phosphatidylglycerophosphate (12-methyl-tetradecanoyl, anteiso-C15) -> hydrogenphosphate + Phosphatidylglycerol (12-methyl-tetradecanoyl, anteiso-C15)  (cytosol)
   Genes: 645462.11.peg.2687

82. anteisoheptadecanoyl-glycerol-3-phosphate O-acyltransferase, EC 2.3.1.15
   fa12coa,Anteiso-C17:0 CoA Anteisoheptadecanoyl-CoA + Glycerol 3-phosphate -> Coenzyme A + 1-anteisoheptadecanoyl-sn-glycerol 3-phosphate (14-methyl-hexadecanoyl, anteiso-C17)  (cytosol)
   Genes: 645462.11.peg.2628 and 645462.11.peg.1088

83. anteisoheptadecanoyl-1-acylglycerol-3-phosphate O-acyltransferase, EC 2.3.1.51
   1-anteisoheptadecanoyl-sn-glycerol 3-phosphate (14-methyl-hexadecanoyl, anteiso-C17) + fa12coa,Anteiso-C17:0 CoA Anteisoheptadecanoyl-CoA -> Coenzyme A + 1,2-dianteisoheptadecanoyl-sn-glycerol 3-phosphate (14-methyl-hexadecanoyl, anteiso-C17)  (cytosol)
   Genes: 645462.11.peg.1847 or 645462.11.peg.1743

84. anteisoheptadecanoyl-phosphatidate cytidylyltransferase, EC 2.7.7.41
   proton + 1,2-dianteisoheptadecanoyl-sn-glycerol 3-phosphate (14-methyl-hexadecanoyl, anteiso-C17) + CTP -> Diphosphate + CDP-1,2-dianteisoheptadecanoylglycerol (14-methyl-hexadecanoyl, anteiso-C17)  (cytosol)
   Genes: 645462.11.peg.2124

85. anteisoheptadecanoyl-CDPdiacylglycerolsn-glycerol-3-phosphate 3-phosphatidyltransferase, EC 2.7.8.5
   CDP-1,2-dianteisoheptadecanoylglycerol (14-methyl-hexadecanoyl, anteiso-C17) + Glycerol 3-phosphate -> proton + CMP + Phosphatidylglycerophosphate (14-methyl-hexadecanoyl, anteiso-C17)  (cytosol)
   Genes: 645462.11.peg.1249

86. anteisoheptadecanoyl-Phosphatidylglycerophosphate phosphohydrolase, EC 3.1.3.27
   Water + Phosphatidylglycerophosphate (14-methyl-hexadecanoyl, anteiso-C17) -> hydrogenphosphate + Phosphatidylglycerol (14-methyl-hexadecanoyl, anteiso-C17)  (cytosol)
   Genes: 645462.11.peg.2687

87. anteisoheptadecanoyl-CDPdiacylglycerol-serine O-phosphatidyltransferase, EC 2.7.8.8
   CDP-1,2-dianteisoheptadecanoylglycerol (14-methyl-hexadecanoyl, anteiso-C17) + L-serine -> proton + CMP + Phosphatidylserine (14-methyl-hexadecanoyl, anteiso-C17)  (cytosol)

88. anteisoheptadecanoyl-phosphatidylserine decarboxylase, EC 4.1.1.65
   proton + Phosphatidylserine (14-methyl-hexadecanoyl, anteiso-C17) -> carbon dioxide + Phosphatidylethanolamine (14-methyl-hexadecanoyl, anteiso-C17)  (cytosol)